alpha-Linolenic acid metabolism in Bacillus cereus (strain ZK / E33L)
Subsystem of Path2Models BMID000000141068, a genome-scale metabolic model of Bacillus cereus (strain ZK / E33L). It holds 7 reactions and 10 genes.
The model assigns no subsystems; reactions are grouped by the KEGG pathway of their KEGG reaction, so a group may be only a fragment of its pathway. Arrows are two-way because the pipeline did not curate directions.

1. R07899, EC 2.3.1.16
   CoA + OPC4-3-ketoacyl-CoA <-> acetyl-CoA(4-) + jasmonoyl-CoA  (intracellular)
   Genes: BCZK4733

2. R07902, EC 3.1.2.20, 3.2.1.-
   H2O + jasmonoyl-CoA <-> H(+) + CoA + (+)-7-iso-jasmonate  (intracellular)
   Genes: MetaCyc_GHG7_5200_MONOMER or MetaCyc_GHG7_1934_MONOMER

3. R07895, EC 2.3.1.16
   CoA + OPC6-3-ketoacyl-CoA <-> acetyl-CoA(4-) + OPC4-CoA  (intracellular)
   Genes: BCZK4733

4. R07891, EC 2.3.1.16
   CoA + OPC8-3-ketoacyl-CoA <-> acetyl-CoA(4-) + OPC6-CoA  (intracellular)
   Genes: BCZK4733

5. R07897, EC 4.2.1.17, 4.2.1.74
   H2O + OPC4-trans-2-enoyl-CoA <-> OPC4-3-hydroxyacyl-CoA  (intracellular)
   Genes: MetaCyc_GHG7_881_MONOMER or MetaCyc_GHG7_2190_MONOMER or MetaCyc_GHG7_2360_MONOMER or MetaCyc_GHG7_2755_MONOMER or MetaCyc_GHG7_3304_MONOMER or MetaCyc_GHG7_4334_MONOMER or MetaCyc_GHG7_4814_MONOMER

6. R07893, EC 4.2.1.17, 4.2.1.74
   H2O + OPC6-trans-2-enoyl-CoA <-> OPC6-3-hydroxyacyl-CoA  (intracellular)
   Genes: MetaCyc_GHG7_881_MONOMER or MetaCyc_GHG7_2190_MONOMER or MetaCyc_GHG7_2360_MONOMER or MetaCyc_GHG7_2755_MONOMER or MetaCyc_GHG7_3304_MONOMER or MetaCyc_GHG7_4334_MONOMER or MetaCyc_GHG7_4814_MONOMER

7. R07889, EC 4.2.1.17, 4.2.1.74
   H2O + OPC8-trans-2-enoyl-CoA <-> OPC8-3-hydroxyacyl-CoA  (intracellular)
   Genes: MetaCyc_GHG7_881_MONOMER or MetaCyc_GHG7_2190_MONOMER or MetaCyc_GHG7_2360_MONOMER or MetaCyc_GHG7_2755_MONOMER or MetaCyc_GHG7_3304_MONOMER or MetaCyc_GHG7_4334_MONOMER or MetaCyc_GHG7_4814_MONOMER

Genes: BCZK4733, MetaCyc_GHG7_881_MONOMER, MetaCyc_GHG7_2190_MONOMER, MetaCyc_GHG7_2360_MONOMER, MetaCyc_GHG7_2755_MONOMER, MetaCyc_GHG7_3304_MONOMER, MetaCyc_GHG7_4334_MONOMER, MetaCyc_GHG7_4814_MONOMER, MetaCyc_GHG7_5200_MONOMER, MetaCyc_GHG7_1934_MONOMER